One subsystem of AGORA 1.03 Eubacterium ventriosum ATCC 27560, a genome-scale metabolic model of Eubacterium ventriosum ATCC 27560: 11 reactions and 11 genes.

- ATP + 5-Phospho-alpha-D-ribose 1-diphosphate → Diphosphate + 1-(5-Phosphoribosyl)-ATP in the cytosol. ATP phosphoribosyltransferase (EC 2.4.2.17), encoded by 411463.4.peg.25 and 411463.4.peg.26.
- H2O + 1-(5-Phosphoribosyl)-ATP → H+ + Diphosphate + 1-(5-Phosphoribosyl)-AMP in the cytosol. phosphoribosyl-ATP pyrophosphatase (EC 3.6.1.31), encoded by 411463.4.peg.22.
- H2O + 1-(5-Phosphoribosyl)-AMP → 1-(5-Phosphoribosyl)-5-[(5-phosphoribosylamino)methylideneamino]imidazole-4-carboxamide in the cytosol. phosphoribosyl-AMP cyclohydrolase (EC 3.5.4.19), encoded by 411463.4.peg.22.
- 1-(5-Phosphoribosyl)-5-[(5-phosphoribosylamino)methylideneamino]imidazole-4-carboxamide ⇌ 5-[(5-phospho-1-deoxyribulos-1-ylamino)methylideneamino]-1-(5-phosphoribosyl)imidazole-4-carboxamide in the cytosol. 1-(5-phosphoribosyl)-5-[(5-phosphoribosylamino)methylideneamino)imidazole-4-carboxamide isomerase (EC 5.3.1.16), encoded by 411463.4.peg.2527.
- L-glutamine + 5-[(5-phospho-1-deoxyribulos-1-ylamino)methylideneamino]-1-(5-phosphoribosyl)imidazole-4-carboxamide → 5-Amino-1-(5-Phospho-D-ribosyl)imidazole-4-carboxamide + D-erythro-1-(Imidazol-4-yl)glycerol 3-phosphate + L-glutamate(1-) + H+ in the cytosol. Imidazole-glycerol-3-phosphate synthase (EC 2.4.2.-, 4.1.3.-, 4.3.2.), encoded by 411463.4.peg.1144 or 411463.4.peg.1392.
- D-erythro-1-(Imidazol-4-yl)glycerol 3-phosphate → H2O + 3-(Imidazol-4-yl)-2-oxopropyl phosphate in the cytosol. imidazoleglycerol-phosphate dehydratase (EC 4.2.1.19), encoded by 411463.4.peg.23.
- 2-Oxoglutarate + L-Histidinol phosphate ⇌ L-glutamate(1-) + 3-(Imidazol-4-yl)-2-oxopropyl phosphate in the cytosol. Histidinol-phosphate aminotransferase (EC 2.6.1.9), encoded by 411463.4.peg.1367 or 411463.4.peg.917.
- H2O + L-Histidinol phosphate → L-Histidinol + phosphate in the cytosol. histidinol-phosphatase (EC 3.1.3.15), encoded by 411463.4.peg.2424.
- H2O + L-Histidinol + 2 NAD+ → 3 H+ + L-histidine + 2 NADH in the cytosol. histidinol dehydrogenase (EC 1.1.1.23), encoded by 411463.4.peg.24.
- L-Histidinol + NAD+ ⇌ H+ + L-Histidinal + NADH in the cytosol. L-histidinol:NAD+ oxidoreductase, encoded by 411463.4.peg.24.
- H2O + L-Histidinal + NAD+ → 2 H+ + L-histidine + NADH in the cytosol. L-histidinal:NAD+ oxidoreductase, encoded by 411463.4.peg.24.

Genes: 411463.4.peg.25, 411463.4.peg.26, 411463.4.peg.24, 411463.4.peg.2424, 411463.4.peg.1367, 411463.4.peg.917, 411463.4.peg.1144, 411463.4.peg.1392, 411463.4.peg.23, 411463.4.peg.22, 411463.4.peg.2527

Subsystem: Histidine metabolism